AGORA2 Escherichia coli DEC12A: Ubiquinone and other terpenoid-quinone biosynthesis
Organism: Escherichia coli DEC12A
28 reactions and 17 genes.

reaction | equation | compartment | EC | gene rule | PMID
2OMMBOX: oxidoreductase | 2-Octaprenyl-3-methyl-6-methoxy-1,4-benzoquinone + Nicotinamide adenine dinucleotide phosphate - reduced + O2 → Water + Nicotinamide adenine dinucleotide phosphate + 2-Octaprenyl-3-methyl-5-hydroxy-6-methoxy-1,4-benzoquinone | cytosol | 1.14.13.- | 868191.3.813_16.peg | -
DMQMT2: 3-demethylubiquinone-9 3-o-methyltransferase | S-Adenosyl-L-methionine + 2-Octaprenyl-3-methyl-5-hydroxy-6-methoxy-1,4-benzoquinone ⇌ S-Adenosyl-L-homocysteine + Ubiquinone-8 | cytosol | 2.1.1.64 | 868191.3.2719_11.peg or 868191.3.2719_11.peg | -
AMMQT72: S-adenosylmethione,2-demthylmenaquinone methyltransferase (menaquinone 7) | S-Adenosyl-L-homocysteine + Menaquinol 7 + Nicotinamide adenine dinucleotide phosphate → 2-Demethylmenaquinone 7 + S-Adenosyl-L-methionine + Nicotinamide adenine dinucleotide phosphate - reduced | cytosol | - | - | -
DHNAOT7: 1,4-dihydroxy-2-naphthoate polyprenyltransferase | 2-Demethylmenaquinone 7 + Carbon dioxide + Nicotinamide adenine dinucleotide - reduced + Diphosphate → 1,4-Dihydroxy-2-naphthoate + all-trans-Heptaprenyl diphosphate + Nicotinamide adenine dinucleotide | cytosol | 2.5.1.74 | - | -
DHNAOT: 1,4-dihydroxy-2-naphthoate octaprenyltransferase | 1,4-Dihydroxy-2-naphthoate + all-trans-Octaprenyl diphosphate → 2-Demethylmenaquinone 8 + Carbon dioxide + proton + Diphosphate | cytosol | - | 868191.3.4601.peg | -
AMMQT8r: S-adenosylmethione:2-demthylmenaquinone methyltransferase (menaquinone 8) | 2-Demethylmenaquinone 8 + S-Adenosyl-L-methionine ⇌ S-Adenosyl-L-homocysteine + proton + Menaquinone 8 | cytosol | - | 868191.3.4498.peg | -
DHNAOT4: 1,4-dihydroxy-2-naphthoate octaprenyltransferase | 1,4-Dihydroxy-2-naphthoate + proton + all-trans-Octaprenyl diphosphate → 2-Demethylmenaquinol 8 + Carbon dioxide + Diphosphate | cytosol | 2.5.1.74 | - | -
AMMQLT8: S-adenosylmethione:2-demthylmenaquinole methyltransferase (menaquinone 8) | 2-Demethylmenaquinol 8 + S-Adenosyl-L-methionine → S-Adenosyl-L-homocysteine + proton + Menaquinol 8 | cytosol | 2.1.1.163 | - | -
DMQMT: 3-Dimethylubiquinonol 3-methyltransferase | 2-Octaprenyl-3-methyl-5-hydroxy-6-methoxy-1,4-benzoquinol + S-Adenosyl-L-methionine → S-Adenosyl-L-homocysteine + proton + Ubiquinol-8 | cytosol | 2.1.1.64 | - | -
OHPHM: 2-octaprenyl-6-hydroxyphenol methylase | 2-Octaprenyl-6-hydroxyphenol + S-Adenosyl-L-methionine → 2-Octaprenyl-6-methoxyphenol + S-Adenosyl-L-homocysteine + proton | cytosol | 2.1.1.222, 2.1.1.64 | 868191.3.2719_11.peg or 868191.3.2719_11.peg | -
2OMPHH: 2-octaprenyl-6-methoxyphenol hydroxylase | 2-Octaprenyl-6-methoxyphenol + O2 → 2-Octaprenyl-6-methoxy-1,4-benzoquinone + Water | cytosol | 1.14.13.- | 868191.3.3437.peg | -
OMPHHX3: 2-octaprenyl-6-methoxyphenol hydroxylase (anaerobic) | 2-Octaprenyl-6-methoxyphenol + 2 ATP + 3 Water + Nicotinamide adenine dinucleotide → 2-Octaprenyl-6-methoxy-1,4-benzoquinol + 2 ADP + 3 proton + Nicotinamide adenine dinucleotide - reduced + 2 hydrogenphosphate | cytosol | 1.14.13.- | - | -
OMBZLM: 2-Octaprenyl-6-methoxy-benzoquinol methylase | 2-Octaprenyl-6-methoxy-1,4-benzoquinol + S-Adenosyl-L-methionine → 2-Octaprenyl-3-methyl-6-methoxy- 1,4-benzoquinol + S-Adenosyl-L-homocysteine + proton | cytosol | 2.1.1.201 | - | -
OMMBLHX3: 2-Octaprenyl-3-methyl-6-methoxy-1,4-benzoquinol hydroxylase (anaerobic) | 2-Octaprenyl-3-methyl-6-methoxy- 1,4-benzoquinol + 2 ATP + 3 Water + Nicotinamide adenine dinucleotide → 2-Octaprenyl-3-methyl-5-hydroxy-6-methoxy-1,4-benzoquinol + 2 ADP + 3 proton + Nicotinamide adenine dinucleotide - reduced + 2 hydrogenphosphate | cytosol | 1.14.13.- | - | -
CHRPL: Chorismate pyruvate lyase | chorismate → 4-hydroxybenzoate + Pyruvate | cytosol | 4.1.3.40 | 868191.3.4714_1.peg | -
HBZOPT: Hydroxybenzoate octaprenyltransferase | 4-hydroxybenzoate + all-trans-Octaprenyl diphosphate → 3-Octaprenyl-4-hydroxybenzoate + Diphosphate | cytosol | 2.5.1.39 | 868191.3.4715_4.peg | -
OPHBDC: Octaprenyl-hydroxybenzoate decarboxylase | 3-Octaprenyl-4-hydroxybenzoate + proton → 2-Octaprenylphenol + Carbon dioxide | cytosol | 4.1.1.- | 868191.3.4506_6.peg | -
NOPHMO: R04987 | 2-Octaprenylphenol + proton + Nicotinamide adenine dinucleotide phosphate - reduced + O2 → 2-Octaprenyl-6-hydroxyphenol + Water + Nicotinamide adenine dinucleotide phosphate | cytosol | 1.14.13.- | 868191.3.3436.peg | -
OPHHX3: 2-Octaprenylphenol hydroxylase (anaerobic) | 2-Octaprenylphenol + 2 ATP + 3 Water + Nicotinamide adenine dinucleotide → 2-Octaprenyl-6-hydroxyphenol + 2 ADP + 3 proton + Nicotinamide adenine dinucleotide - reduced + 2 hydrogenphosphate | cytosol | - | - | -
2S6HCC: 2 succinyl 6 hydroxy 2 4 cyclohexadiene 1 carboxylate synthase | 2-Oxoglutarate + proton + Isochorismate ⇌ 2-Succinyl-6-hydroxy-2,4-cyclohexadiene-1-carboxylate + Carbon dioxide + Pyruvate | cytosol | 4.2.99.20, 2.2.1.9 | - | -
SUCBZS: O-succinylbenzoate-CoA synthase | 2-Succinyl-6-hydroxy-2,4-cyclohexadiene-1-carboxylate → Water + o-Succinylbenzoate | cytosol | 4.2.1.- | 868191.3.2746.peg | -
SUCBZL: o-succinylbenzoate-CoA ligase | ATP + Coenzyme A + o-Succinylbenzoate → AMP + Diphosphate + O-Succinylbenzoyl-CoA | cytosol | 6.2.1.26 | 868191.3.2745.peg | -
DHNAS: 1,4-dihydroxy-2-naphthoyl-CoA synthase | proton + O-Succinylbenzoyl-CoA → 1,4-Dihydroxy-2-naphthoyl-CoA + Water | cytosol | - | BE86_RS12360 | -
NCOAH: 1,4-dihydroxy-2-naphthoyl-CoA hydrolase | 1,4-Dihydroxy-2-naphthoyl-CoA + Water → Coenzyme A + 1,4-Dihydroxy-2-naphthoate + proton | cytosol | - | 868191.3.1913.peg | -
NPHS: naphthoate synthase | O-Succinylbenzoyl-CoA → Coenzyme A + 1,4-Dihydroxy-2-naphthoate | cytosol | 4.1.3.36 | 868191.3.2747.peg | -
ICHORS: isochorismate synthase | chorismate ⇌ Isochorismate | cytosol | 5.4.99.6 | 868191.3.2750.peg | -
SEPHCHS: 2-succinyl-5-enolpyruvyl-6-hydroxy-3-cyclohexene-1-carboxylic-acid synthase | 2-Oxoglutarate + proton + Isochorismate → 2-Succinyl-5-enolpyruvyl-6-hydroxy-3-cyclohexene-1-carboxylate + Carbon dioxide | cytosol | 2.2.1.9 | 868191.3.2749.peg | -
SHCHCS3: 2-succinyl-6-hydroxy-2,4-cyclohexadiene-1-carboxylate synthase | 2-Succinyl-5-enolpyruvyl-6-hydroxy-3-cyclohexene-1-carboxylate → 2-Succinyl-6-hydroxy-2,4-cyclohexadiene-1-carboxylate + Pyruvate | cytosol | 4.2.99.20 | 868191.3.2748.peg | -